One subsystem of model_delbrueckii (saranicolesousa/S4WC), a genome-scale metabolic model of an organism or community that the file does not name: 147 reactions and 5 genes.
The model file names no subsystems; reactions are grouped by the subsystem or pathway that their identifiers have in BiGG, VMH, KEGG or MetaCyc, so a group may be only a fragment of its pathway.

reaction | equation | compartment | EC | gene rule | PMID
palmitoyl-CoA hydrolase (3.1.2.2|3.1.2.22) | (3Z)-octenoyl-CoA + H2O → (3Z)-octenoate + coenzyme A(4-) + H+ | mitochondrion | 3.1.2.2, 3.1.2.22 | CCE92739 | -
3-ketoacyl-CoA thiolase (2.3.1.16) | 3-oxo-palmitoyl-CoA + coenzyme A(4-) → acetyl-CoA(4-) + myristoyl-CoA(4-) | mitochondrion | 2.3.1.16 | CCE93370 | -
3-ketoacyl-CoA thiolase (2.3.1.16) | 3-oxo-stearoyl-CoA + coenzyme A(4-) → acetyl-CoA(4-) + palmitoyl-CoA(4-) | mitochondrion | 2.3.1.16 | CCE93370 | -
enoyl-CoA hydratase (4.2.1.17|4.2.1.74) | (2E,9Z)-hexadecadienoyl-CoA + H2O → (R)-3-hydroxy-(9Z)-hexadecenoyl-CoA | peroxisome | 4.2.1.17, 4.2.1.74, 1.1.1.35, 2.3.1.16 | CCE93370 | -
3-hydroxyacyl-CoA dehydrogenase (1.1.1.35|1.1.1.211) | (R)-3-hydroxy-(9Z)-hexadecenoyl-CoA + NAD(1-) → 3-oxo-(9Z)-palmitoleoyl-CoA + H+ + NADH(2-) | peroxisome | 1.1.1.35, 1.1.1.211, 2.3.1.16 | CCE92266 or CCE93041 | -
3-ketoacyl-CoA thiolase (2.3.1.16) | 3-oxo-(9Z)-palmitoleoyl-CoA + coenzyme A(4-) + 2 H+ → (7Z)-tetradecenoyl-CoA + acetyl-CoA(4-) | peroxisome | 2.3.1.16 | CCE93370 | -
enoyl-CoA hydratase (4.2.1.17|4.2.1.74) | (2E,7Z)-tetradecadienoyl-CoA + H2O → (R)-3-hydroxy-(7Z)-tetradecenoyl-CoA | peroxisome | 4.2.1.17, 4.2.1.74, 1.1.1.35, 2.3.1.16 | CCE93370 | -
3-hydroxyacyl-CoA dehydrogenase (1.1.1.35|1.1.1.211) | (R)-3-hydroxy-(7Z)-tetradecenoyl-CoA + NAD(1-) → 3-oxo-(7Z)-tetradecenoyl-CoA + H+ + NADH(2-) | peroxisome | 1.1.1.35, 1.1.1.211, 2.3.1.16 | CCE92266 or CCE93041 | -
3-ketoacyl-CoA thiolase (2.3.1.16) | 3-oxo-(7Z)-tetradecenoyl-CoA + coenzyme A(4-) → (5Z)-dodecenoyl-CoA + acetyl-CoA(4-) | peroxisome | 2.3.1.16 | CCE93370 | -
enoyl-CoA hydratase (4.2.1.17|4.2.1.74) | (2E,5Z)-dodecadienoyl-CoA + H2O → (R)-3-hydroxy-(5Z)-dodecenoyl-CoA | peroxisome | 4.2.1.17, 4.2.1.74, 1.1.1.35, 2.3.1.16 | CCE93370 | -
3-hydroxyacyl-CoA dehydrogenase (1.1.1.35|1.1.1.211) | (R)-3-hydroxy-(5Z)-dodecenoyl-CoA + NAD(1-) → 3-oxo-(5Z)-dodecenoyl-CoA + H+ + NADH(2-) | peroxisome | 1.1.1.35, 1.1.1.211, 2.3.1.16 | CCE92266 or CCE93041 | -
3-ketoacyl-CoA thiolase (2.3.1.16) | 3-oxo-(5Z)-dodecenoyl-CoA + coenzyme A(4-) → acetyl-CoA(4-) + (3Z)-decenoyl-CoA | peroxisome | 2.3.1.16 | CCE93370 | -
enoyl-CoA hydratase (4.2.1.17|4.2.1.74) | (2E,9Z)-octadecadienoyl-CoA + H2O → (R)-3-hydroxy-(9Z)-octadecenoyl-CoA | peroxisome | 4.2.1.17, 4.2.1.74, 1.1.1.35, 2.3.1.16 | CCE93370 | -
long-chain acyl-CoA dehydrogenase (1.3.8.8|1.3.8.7|1.3.8.9) | (R)-3-hydroxy-(9Z)-octadecenoyl-CoA + NAD(1-) → 3-oxo-(9Z)-octadecenoyl-CoA + H+ + NADH(2-) | peroxisome | 1.1.1.211 | CCE92266 or CCE93041 | -
3-ketoacyl-CoA thiolase (2.3.1.16) | 3-oxo-(9Z)-octadecenoyl-CoA + coenzyme A(4-) + 2 H+ → (7Z)-hexadecenoyl-CoA + acetyl-CoA(4-) | peroxisome | 2.3.1.16 | CCE93370 | -
enoyl-CoA hydratase (4.2.1.17|4.2.1.74) | (2E,7Z)-hexadecadienoyl-CoA + H2O → (R)-3-hydroxy-(7Z)-hexadecenoyl-CoA | peroxisome | 4.2.1.17, 4.2.1.74, 1.1.1.35, 2.3.1.16 | CCE93370 | -
3-hydroxyacyl-CoA dehydrogenase (1.1.1.35|1.1.1.211) | (R)-3-hydroxy-(7Z)-hexadecenoyl-CoA + NAD(1-) → 3-oxo-(7Z)-hexadecenoyl-CoA + H+ + NADH(2-) | peroxisome | 1.1.1.35, 1.1.1.211, 2.3.1.16 | CCE92266 or CCE93041 | -
3-ketoacyl-CoA thiolase (2.3.1.16) | 3-oxo-(7Z)-hexadecenoyl-CoA + coenzyme A(4-) + 2 H+ → (5Z)-tetradecenoyl-CoA + acetyl-CoA(4-) | peroxisome | 2.3.1.16 | CCE93370 | -
enoyl-CoA hydratase (4.2.1.17|4.2.1.74) | (2E,9Z,12Z,15Z)-alpha-linolenoyl-CoA + H2O + 2 H+ → (R)-3-hydroxy-(9Z,12Z,15Z)-alpha-Linolenoyl-CoA | peroxisome | 4.2.1.17, 4.2.1.74, 1.1.1.35, 2.3.1.16 | CCE93370 | -
3-hydroxyacyl-CoA dehydrogenase (1.1.1.35|1.1.1.211) | (R)-3-hydroxy-(9Z,12Z,15Z)-alpha-Linolenoyl-CoA + NAD(1-) → 3-oxo-(9Z,12Z,15Z)-alpha-Linolenoyl-CoA + H+ + NADH(2-) | peroxisome | 1.1.1.35, 1.1.1.211, 2.3.1.16 | CCE92266 or CCE93041 | -
3-ketoacyl-CoA thiolase (2.3.1.16) | 3-oxo-(9Z,12Z,15Z)-alpha-Linolenoyl-CoA + coenzyme A(4-) → (7Z,10Z,13Z)-hexadecatrienoyl-CoA + acetyl-CoA(4-) | peroxisome | 2.3.1.16 | CCE93370 | -
enoyl-CoA hydratase (4.2.1.17|4.2.1.74) | (2E,7Z,10Z,13Z)-hexadecatetraenoyl-CoA + H2O → (R)-3-hydroxy-(7Z,10Z,13Z)-hexadecatrienoyl-CoA | peroxisome | 4.2.1.17, 4.2.1.74, 1.1.1.35, 2.3.1.16 | CCE93370 | -
3-hydroxyacyl-CoA dehydrogenase (1.1.1.35|1.1.1.211) | (R)-3-hydroxy-(7Z,10Z,13Z)-hexadecatrienoyl-CoA + NAD(1-) → 3-oxo-(7Z,10Z,13Z)-hexadecatrienoyl-CoA + H+ + NADH(2-) | peroxisome | 1.1.1.35, 1.1.1.211, 2.3.1.16 | CCE92266 or CCE93041 | -
3-ketoacyl-CoA thiolase (2.3.1.16) | 3-oxo-(7Z,10Z,13Z)-hexadecatrienoyl-CoA + coenzyme A(4-) → (5Z,8Z,11Z)-tetradecatrienoyl-CoA + acetyl-CoA(4-) | peroxisome | 2.3.1.16 | CCE93370 | -
enoyl-CoA hydratase (4.2.1.17|4.2.1.74) | (2E,8Z,11Z)-tetradecatrienoyl-CoA + H2O → (R)-3-hydroxy-(8Z,11Z)-tetradecadienoyl-CoA | peroxisome | 4.2.1.17, 4.2.1.74, 1.1.1.35, 2.3.1.16 | CCE93370 | -
3-hydroxyacyl-CoA dehydrogenase (1.1.1.35|1.1.1.211) | (R)-3-hydroxy-(8Z,11Z)-tetradecadienoyl-CoA + NAD(1-) + H+ → 3-oxo-(8Z,11Z)-tetradecadienoyl-CoA + NADH(2-) | peroxisome | 1.1.1.35, 1.1.1.211, 2.3.1.16 | CCE92266 or CCE93041 | -
3-ketoacyl-CoA thiolase (2.3.1.16) | 3-oxo-(8Z,11Z)-tetradecadienoyl-CoA + coenzyme A(4-) → acetyl-CoA(4-) + (6Z,9Z)-dodecadienoyl-CoA + 2 H+ | peroxisome | 2.3.1.16 | CCE93370 | -
enoyl-CoA hydratase (4.2.1.17|4.2.1.74) | (2E,6Z,9Z)-dodecatrienoyl-CoA + H2O → (R)-3-hydroxy-(6Z,9Z)-dodecadienoyl-CoA | peroxisome | 4.2.1.17, 4.2.1.74, 1.1.1.35, 2.3.1.16 | CCE93370 | -
3-hydroxyacyl-CoA dehydrogenase (1.1.1.35|1.1.1.211) | (R)-3-hydroxy-(6Z,9Z)-dodecadienoyl-CoA + NAD(1-) + H+ → 3-oxo-(6Z,9Z)-dodecadienoyl-CoA + NADH(2-) | peroxisome | 1.1.1.35, 1.1.1.211, 2.3.1.16 | CCE92266 or CCE93041 | -
3-ketoacyl-CoA thiolase (2.3.1.16) | 3-oxo-(6Z,9Z)-dodecadienoyl-CoA + coenzyme A(4-) → acetyl-CoA(4-) + (4Z,7Z)-decadienoyl-CoA | peroxisome | 2.3.1.16 | CCE93370 | -
enoyl-CoA hydratase (4.2.1.17|4.2.1.74) | (2E,7Z)-decadienoyl-CoA + H2O → (R)-3-hydroxy-(7Z)-decenoyl-CoA | peroxisome | 4.2.1.17, 4.2.1.74, 1.1.1.35, 2.3.1.16 | CCE93370 | -
3-hydroxyacyl-CoA dehydrogenase (1.1.1.35|1.1.1.211) | (R)-3-hydroxy-(7Z)-decenoyl-CoA + NAD(1-) → 3-oxo-(7Z)-decenoyl-CoA + H+ + NADH(2-) | peroxisome | 1.1.1.35, 1.1.1.211, 2.3.1.16 | CCE92266 or CCE93041 | -
3-ketoacyl-CoA thiolase (2.3.1.16) | 3-oxo-(7Z)-decenoyl-CoA + coenzyme A(4-) → acetyl-CoA(4-) + (5Z)-octenoyl-CoA + 2 H+ | peroxisome | 2.3.1.16 | CCE93370 | -
enoyl-CoA hydratase (4.2.1.17|4.2.1.74) | (2E,9Z,12Z)-linoleoyl-CoA + H2O → (R)-3-hydroxy-(9Z,12Z)-Linoleoyl-CoA | peroxisome | 4.2.1.17, 4.2.1.74, 1.1.1.35, 2.3.1.16 | CCE93370 | -
3-hydroxyacyl-CoA dehydrogenase (1.1.1.35|1.1.1.211) | (R)-3-hydroxy-(9Z,12Z)-Linoleoyl-CoA + NAD(1-) → 3-oxo-(9Z,12Z)-Linoleoyl-CoA + H+ + NADH(2-) | peroxisome | 1.1.1.35, 1.1.1.211, 2.3.1.16 | CCE92266 or CCE93041 | -
3-ketoacyl-CoA thiolase (2.3.1.16) | 3-oxo-(9Z,12Z)-Linoleoyl-CoA + coenzyme A(4-) → (7Z,10Z)-hexadecadienoyl-CoA + acetyl-CoA(4-) | peroxisome | 2.3.1.16 | CCE93370 | -
enoyl-CoA hydratase (4.2.1.17|4.2.1.74) | (2E,7Z,10Z)-hexadecatrienoyl-CoA + H2O → (R)-3-hydroxy-(7Z,10Z)-hexadecadienoyl-CoA | peroxisome | 4.2.1.17, 4.2.1.74, 1.1.1.35, 2.3.1.16 | CCE93370 | -
3-hydroxyacyl-CoA dehydrogenase (1.1.1.35|1.1.1.211) | (R)-3-hydroxy-(7Z,10Z)-hexadecadienoyl-CoA + NAD(1-) → 3-oxo-(7Z,10Z)-hexadecadienoyl-CoA + H+ + NADH(2-) | peroxisome | 1.1.1.35, 1.1.1.211, 2.3.1.16 | CCE92266 or CCE93041 | -
3-ketoacyl-CoA thiolase (2.3.1.16) | 3-oxo-(7Z,10Z)-hexadecadienoyl-CoA + coenzyme A(4-) → (5Z,8Z)-tetradecadienoyl-CoA + acetyl-CoA(4-) | peroxisome | 2.3.1.16 | CCE93370 | -
enoyl-CoA hydratase (4.2.1.17|4.2.1.74) | (2E,5Z,8Z)-tetradecatrienoyl-CoA + H2O → (R)-3-hydroxy-(5Z,8Z)-tetradecadienoyl-CoA | peroxisome | 4.2.1.17, 4.2.1.74, 1.1.1.35, 2.3.1.16 | CCE93370 | -
3-hydroxyacyl-CoA dehydrogenase (1.1.1.35|1.1.1.211) | (R)-3-hydroxy-(5Z,8Z)-tetradecadienoyl-CoA + NAD(1-) → 3-oxo-(5Z,8Z)-tetradecadienoyl-CoA + H+ + NADH(2-) | peroxisome | 1.1.1.35, 1.1.1.211, 2.3.1.16 | CCE92266 or CCE93041 | -
3-ketoacyl-CoA thiolase (2.3.1.16) | 3-oxo-(5Z,8Z)-tetradecadienoyl-CoA + coenzyme A(4-) + 2 H+ → acetyl-CoA(4-) + (3Z,6Z)-dodecadienoyl-CoA | peroxisome | 2.3.1.16 | CCE93370 | -
enoyl-CoA hydratase (4.2.1.17|4.2.1.74) | (2E,6Z)-dodecadienoyl-CoA + H2O → (R)-3-hydroxy-(6Z)-dodecenoyl-CoA | peroxisome | 4.2.1.17, 4.2.1.74, 1.1.1.35, 2.3.1.16 | CCE93370 | -
3-hydroxyacyl-CoA dehydrogenase (1.1.1.35|1.1.1.211) | (R)-3-hydroxy-(6Z)-dodecenoyl-CoA + NAD(1-) → 3-oxo-(6Z)-dodecenoyl-CoA + H+ + NADH(2-) | peroxisome | 1.1.1.35, 1.1.1.211, 2.3.1.16 | CCE92266 or CCE93041 | -
3-ketoacyl-CoA thiolase (2.3.1.16) | 3-oxo-(6Z)-dodecenoyl-CoA + coenzyme A(4-) → acetyl-CoA(4-) + (4Z)-decenoyl-CoA | peroxisome | 2.3.1.16 | CCE93370 | -
enoyl-CoA hydratase (4.2.1.17|4.2.1.74) | (2E,8Z)-tetradecadienoyl-CoA + H2O → (R)-3-hydroxy-(8Z)-tetradecenoyl-CoA | peroxisome | 4.2.1.17, 4.2.1.74, 1.1.1.35, 2.3.1.16 | CCE93370 | -
3-hydroxyacyl-CoA dehydrogenase (1.1.1.35|1.1.1.211) | (R)-3-hydroxy-(8Z)-tetradecenoyl-CoA + NAD(1-) → 3-oxo-(8Z)-tetradecenoyl-CoA + H+ + NADH(2-) | peroxisome | 1.1.1.35, 1.1.1.211, 2.3.1.16 | CCE92266 or CCE93041 | -
3-ketoacyl-CoA thiolase (2.3.1.16) | 3-oxo-(8Z)-tetradecenoyl-CoA + coenzyme A(4-) → acetyl-CoA(4-) + (6Z)-dodecenoyl-CoA | peroxisome | 2.3.1.16 | CCE93370 | -
enoyl-CoA hydratase (4.2.1.17|4.2.1.74) | (2E,5Z,8Z,11Z)-tetradecatetraenoyl-CoA + H2O → (R)-3-hydroxy-(5Z,8Z,11Z)-tetradecatrienoyl-CoA | peroxisome | 4.2.1.17, 4.2.1.74, 1.1.1.35, 2.3.1.16 | CCE93370 | -
3-hydroxyacyl-CoA dehydrogenase (1.1.1.35|1.1.1.211) | (R)-3-hydroxy-(5Z,8Z,11Z)-tetradecatrienoyl-CoA + NAD(1-) → 3-oxo-(5Z,8Z,11Z)-tetradecatrienoyl-CoA + NADH(2-) | peroxisome | 1.1.1.35, 1.1.1.211, 2.3.1.16 | CCE92266 or CCE93041 | -
3-ketoacyl-CoA thiolase (2.3.1.16) | 3-oxo-(5Z,8Z,11Z)-tetradecatrienoyl-CoA + coenzyme A(4-) → acetyl-CoA(4-) + (3Z,6Z,9Z)-dodecatrienoyl-CoA | peroxisome | 2.3.1.16 | CCE93370 | -
enoyl-CoA hydratase (4.2.1.17|4.2.1.74) | (2E,5Z)-octadienoyl-CoA + H2O + 2 H+ → (R)-3-hydroxy-(5Z)-octenoyl-CoA | peroxisome | 4.2.1.17, 4.2.1.74, 1.1.1.35, 2.3.1.16 | CCE93370 | -
3-hydroxyacyl-CoA dehydrogenase (1.1.1.35|1.1.1.211) | (R)-3-hydroxy-(5Z)-octenoyl-CoA + NAD(1-) → 3-oxo-(5Z)-octenoyl-CoA + 3 H+ + NADH(2-) | peroxisome | 1.1.1.35, 1.1.1.211, 2.3.1.16 | CCE92266 or CCE93041 | -
3-ketoacyl-CoA thiolase (2.3.1.16) | 3-oxo-(5Z)-octenoyl-CoA + coenzyme A(4-) → acetyl-CoA(4-) + (3Z)-hexenoyl-CoA | peroxisome | 2.3.1.16 | CCE93370 | -
enoyl-CoA hydratase (4.2.1.17|4.2.1.74) | (2E,5Z)-tetradecadienoyl-CoA + H2O → (R)-3-hydroxy-(5Z)-tetradecenoyl-CoA | peroxisome | 4.2.1.17, 4.2.1.74, 1.1.1.35, 2.3.1.16 | CCE93370 | -
3-hydroxyacyl-CoA dehydrogenase (1.1.1.35|1.1.1.211) | (R)-3-hydroxy-(5Z)-tetradecenoyl-CoA + NAD(1-) → 3-oxo-(5Z)-tetradecenoyl-CoA + H+ + NADH(2-) | peroxisome | 1.1.1.35, 1.1.1.211, 2.3.1.16 | CCE92266 or CCE93041 | -
3-ketoacyl-CoA thiolase (2.3.1.16) | 3-oxo-(5Z)-tetradecenoyl-CoA + coenzyme A(4-) → acetyl-CoA(4-) + (3Z)-dodecenoyl-CoA | peroxisome | 2.3.1.16 | CCE93370 | -
enoyl-CoA hydratase (4.2.1.17|4.2.1.74) | (2E)-crotonoyl-CoA + H2O → (R)-3-hydroxy-butanoyl-CoA | peroxisome | 4.2.1.17, 4.2.1.74, 1.1.1.35, 2.3.1.16 | CCE93370 | -
enoyl-CoA hydratase (4.2.1.17|4.2.1.74) | (2E)-hexenoyl-CoA + H2O → (R)-3-hydroxy-hexanoyl-CoA | peroxisome | 4.2.1.17, 4.2.1.74, 1.1.1.35, 2.3.1.16 | CCE93370 | -
3-hydroxyacyl-CoA dehydrogenase (1.1.1.35|1.1.1.211) | (R)-3-hydroxy-hexanoyl-CoA + NAD(1-) → 3-oxo-hexanoyl-CoA + H+ + NADH(2-) | peroxisome | 1.1.1.35, 1.1.1.211, 2.3.1.16 | CCE92266 or CCE93041 | -
3-ketoacyl-CoA thiolase (2.3.1.16) | 3-oxo-hexanoyl-CoA + coenzyme A(4-) → acetyl-CoA(4-) + butyryl-CoA(4-) | peroxisome | 2.3.1.16 | CCE93370 | -
enoyl-CoA hydratase (4.2.1.17|4.2.1.74) | H2O + (2E)-octenoyl-CoA + 2 H+ → (R)-3-hydroxy-octanoyl-CoA | peroxisome | 4.2.1.17, 4.2.1.74, 1.1.1.35, 2.3.1.16 | CCE93370 | -
3-hydroxyacyl-CoA dehydrogenase (1.1.1.35|1.1.1.211) | (R)-3-hydroxy-octanoyl-CoA + NAD(1-) → 3-oxo-octanoyl-CoA + 3 H+ + NADH(2-) | peroxisome | 1.1.1.35, 1.1.1.211, 2.3.1.16 | CCE92266 or CCE93041 | -
3-ketoacyl-CoA thiolase (2.3.1.16) | 3-oxo-octanoyl-CoA + coenzyme A(4-) → acetyl-CoA(4-) + hexanoyl-CoA(4-) | peroxisome | 2.3.1.16 | CCE93370 | -
enoyl-CoA hydratase (4.2.1.17|4.2.1.74) | (2E)-decenoyl-CoA + H2O → (R)-3-hydroxy-decanoyl-CoA | peroxisome | 4.2.1.17, 4.2.1.74, 1.1.1.35, 2.3.1.16 | CCE93370 | -
3-hydroxyacyl-CoA dehydrogenase (1.1.1.35|1.1.1.211) | (R)-3-hydroxy-decanoyl-CoA + NAD(1-) → 3-oxo-decanoyl-CoA + H+ + NADH(2-) | peroxisome | 1.1.1.35, 1.1.1.211, 2.3.1.16 | CCE92266 or CCE93041 | -
3-ketoacyl-CoA thiolase (2.3.1.16) | 3-oxo-decanoyl-CoA + coenzyme A(4-) → acetyl-CoA(4-) + octanoyl-CoA(4-) | peroxisome | 2.3.1.16 | CCE93370 | -
enoyl-CoA hydratase (4.2.1.17|4.2.1.74) | (2E)-dodecenoyl-CoA + H2O + 2 H+ → (R)-3-hydroxy-lauroyl-CoA | peroxisome | 4.2.1.17, 4.2.1.74, 1.1.1.35, 2.3.1.16 | CCE93370 | -
3-hydroxyacyl-CoA dehydrogenase (1.1.1.35|1.1.1.211) | (R)-3-hydroxy-lauroyl-CoA + NAD(1-) → 3-oxo-lauroyl-CoA + H+ + NADH(2-) | peroxisome | 1.1.1.35, 1.1.1.211, 2.3.1.16 | CCE92266 or CCE93041 | -
3-ketoacyl-CoA thiolase (2.3.1.16) | 3-oxo-lauroyl-CoA + coenzyme A(4-) → acetyl-CoA(4-) + decanoyl-CoA | peroxisome | 2.3.1.16 | CCE93370 | -
enoyl-CoA hydratase (4.2.1.17|4.2.1.74) | H2O + (2E)-tetradecenoyl-CoA → (S)-3-hydroxytetradecanoyl-CoA | peroxisome | 4.2.1.17, 4.2.1.74, 1.1.1.35, 2.3.1.16 | CCE93370 | -
3-hydroxyacyl-CoA dehydrogenase (1.1.1.35|1.1.1.211) | (S)-3-hydroxytetradecanoyl-CoA + NAD(1-) → 3-oxo-tetradecanoyl-CoA + H+ + NADH(2-) | peroxisome | 1.1.1.35, 1.1.1.211, 2.3.1.16 | CCE92266 or CCE93041 | -
3-ketoacyl-CoA thiolase (2.3.1.16) | 3-oxo-tetradecanoyl-CoA + coenzyme A(4-) + 2 H+ → acetyl-CoA(4-) + dodecanoyl-CoA | peroxisome | 2.3.1.16 | CCE93370 | -
enoyl-CoA hydratase (4.2.1.17|4.2.1.74) | (2E)-hexadecenoyl-CoA + H2O → (R)-3-hydroxy-palmitoyl-CoA | mitochondrion | 4.2.1.17, 4.2.1.74, 1.1.1.35, 2.3.1.16 | CCE93370 | -
3-hydroxyacyl-CoA dehydrogenase (1.1.1.35|1.1.1.211) | (R)-3-hydroxy-palmitoyl-CoA + NAD(1-) → 3-oxo-palmitoyl-CoA + H+ + NADH(2-) | mitochondrion | 1.1.1.35, 1.1.1.211, 2.3.1.16 | CCE92266 or CCE93041 | -
enoyl-CoA hydratase (4.2.1.17|4.2.1.74) | H2O + (2E)-hexadecenoyl-CoA → (R)-3-hydroxy-palmitoyl-CoA | peroxisome | 4.2.1.17, 4.2.1.74, 1.1.1.35, 2.3.1.16 | CCE93370 | -
3-hydroxyacyl-CoA dehydrogenase (1.1.1.35|1.1.1.211) | (R)-3-hydroxy-palmitoyl-CoA + NAD(1-) → 3-oxo-palmitoyl-CoA + H+ + NADH(2-) | peroxisome | 1.1.1.35, 1.1.1.211, 2.3.1.16 | CCE92266 or CCE93041 | -
3-ketoacyl-CoA thiolase (2.3.1.16) | 3-oxo-palmitoyl-CoA + coenzyme A(4-) → acetyl-CoA(4-) + myristoyl-CoA(4-) | peroxisome | 2.3.1.16 | CCE93370 | -
enoyl-CoA hydratase (4.2.1.17|4.2.1.74) | H2O + (2E)-octadecenoyl-CoA → (R)-3-hydroxy-stearoyl-CoA | peroxisome | 4.2.1.17, 4.2.1.74, 1.1.1.35, 2.3.1.16 | CCE93370 | -
3-hydroxyacyl-CoA dehydrogenase (1.1.1.35|1.1.1.211) | (R)-3-hydroxy-stearoyl-CoA + NAD(1-) → 3-oxo-stearoyl-CoA + H+ + NADH(2-) | peroxisome | 1.1.1.35, 1.1.1.211, 2.3.1.16 | CCE92266 or CCE93041 | -
3-ketoacyl-CoA thiolase (2.3.1.16) | 3-oxo-stearoyl-CoA + coenzyme A(4-) → acetyl-CoA(4-) + palmitoyl-CoA(4-) | peroxisome | 2.3.1.16 | CCE93370 | -
palmitoyl-CoA hydrolase (3.1.2.2|3.1.2.22) | H2O + palmitoyl-CoA(4-) → coenzyme A(4-) + H+ + palmitate | peroxisome | 3.1.2.2, 3.1.2.22 | CCE92739 | -
3-ketoacyl-CoA thiolase (2.3.1.16) | 3-oxo-(10Z)-heptadecenoyl-CoA + coenzyme A(4-) → acetyl-CoA(4-) + (8Z)-pentadecenoyl-CoA | peroxisome | 2.3.1.16 | CCE93370 | -
3-ketoacyl-CoA thiolase (2.3.1.16) | 3-oxo-(4E)-undecenoyl-CoA + coenzyme A(4-) → acetyl-CoA(4-) + (2E)-nonenoyl-CoA + 2 H+ | peroxisome | 2.3.1.16 | CCE93370 | -
enoyl-CoA hydratase (4.2.1.17|4.2.1.74) | H2O + (2E)-nonenoyl-CoA → (R)-3-hydroxy-nonanoyl-CoA | peroxisome | 4.2.1.17, 4.2.1.74, 1.1.1.35, 2.3.1.16 | CCE93370 | -
3-hydroxyacyl-CoA dehydrogenase (1.1.1.35|1.1.1.211) | (R)-3-hydroxy-nonanoyl-CoA + NAD(1-) → 3-oxo-nonanoyl-CoA + H+ + NADH(2-) | peroxisome | 1.1.1.35, 1.1.1.211, 2.3.1.16 | CCE92266 or CCE93041 | -
3-ketoacyl-CoA thiolase (2.3.1.16) | 3-oxo-nonanoyl-CoA + coenzyme A(4-) → acetyl-CoA(4-) + heptanoyl-CoA | peroxisome | 2.3.1.16 | CCE93370 | -
3-ketoacyl-CoA thiolase (2.3.1.16) | 3-oxo-(8Z)-pentadecenoyl-CoA + coenzyme A(4-) + 2 H+ → acetyl-CoA(4-) + (6Z)-tridecenoyl-CoA | peroxisome | 2.3.1.16 | CCE93370 | -
3-ketoacyl-CoA thiolase (2.3.1.16) | 3-oxo-(9Z)-tetradecenoyl-CoA + coenzyme A(4-) → acetyl-CoA(4-) + (7Z)-dodecenoyl-CoA | peroxisome | 2.3.1.16 | CCE93370 | -
3-ketoacyl-CoA thiolase (2.3.1.16) | 3-oxo-(7Z)-dodecenoyl-CoA + coenzyme A(4-) + 2 H+ → acetyl-CoA(4-) + (5Z)-decenoyl-CoA | peroxisome | 2.3.1.16 | CCE93370 | -
3-ketoacyl-CoA thiolase (2.3.1.16) | 3-oxo-(5Z)-decenoyl-CoA + coenzyme A(4-) → (3Z)-octenoyl-CoA + acetyl-CoA(4-) | peroxisome | 2.3.1.16 | CCE93370 | -
3-ketoacyl-CoA thiolase (2.3.1.16) | 3-oxo-(10E)-heptadecenoyl-CoA + coenzyme A(4-) → acetyl-CoA(4-) + (8E)-pentadecenoyl-CoA | peroxisome | 2.3.1.16 | CCE93370 | -
3-ketoacyl-CoA thiolase (2.3.1.16) | 3-oxo-(8E)-pentadecenoyl-CoA + coenzyme A(4-) → acetyl-CoA(4-) + (6E)-tridecenoyl-CoA | peroxisome | 2.3.1.16 | CCE93370 | -
3-ketoacyl-CoA thiolase (2.3.1.16) | 3-oxo-(6E)-tridecenoyl-CoA + coenzyme A(4-) → (4E)-undecenoyl-CoA + acetyl-CoA(4-) | peroxisome | 2.3.1.16 | CCE93370 | -
3-ketoacyl-CoA thiolase (2.3.1.16) | 3-oxo-(6Z)-tridecenoyl-CoA + coenzyme A(4-) → (4Z)-undecenoyl-CoA + acetyl-CoA(4-) | peroxisome | 2.3.1.16 | CCE93370 | -
3-ketoacyl-CoA thiolase (2.3.1.16) | 3-oxo-pentanoyl-CoA + coenzyme A(4-) → propionyl-CoA(4-) + acetyl-CoA(4-) | peroxisome | 2.3.1.16 | CCE93370 | -
3-ketoacyl-CoA thiolase (2.3.1.16) | 3-oxo-heptanoyl-CoA + coenzyme A(4-) → acetyl-CoA(4-) + pentanoyl-CoA(4-) | peroxisome | 2.3.1.16 | CCE93370 | -
3-ketoacyl-CoA thiolase (2.3.1.16) | 3-oxo-undecanoyl-CoA + coenzyme A(4-) → acetyl-CoA(4-) + nonanoyl-CoA | peroxisome | 2.3.1.16 | CCE93370 | -
3-ketoacyl-CoA thiolase (2.3.1.16) | 3-oxo-tridecanoyl-CoA + coenzyme A(4-) → acetyl-CoA(4-) + undecanoyl-CoA | peroxisome | 2.3.1.16 | CCE93370 | -
3-ketoacyl-CoA thiolase (2.3.1.16) | 3-oxo-pentadecanoyl-CoA + coenzyme A(4-) → acetyl-CoA(4-) + tridecanoyl-CoA | peroxisome | 2.3.1.16 | CCE93370 | -
3-ketoacyl-CoA thiolase (2.3.1.16) | 3-oxo-heptadecanoyl-CoA + coenzyme A(4-) → acetyl-CoA(4-) + pentadecanoyl-CoA | peroxisome | 2.3.1.16 | CCE93370 | -
3-ketoacyl-CoA thiolase (2.3.1.16) | 3-oxo-icosanoyl-CoA(4-) + coenzyme A(4-) → acetyl-CoA(4-) + stearoyl-CoA(4-) | peroxisome | 2.3.1.16 | CCE93370 | -
3-ketoacyl-CoA thiolase (2.3.1.16) | 3-oxo-docosanoyl-CoA(4-) + coenzyme A(4-) → acetyl-CoA(4-) + icosanoyl-CoA(4-) | peroxisome | 2.3.1.16 | CCE93370 | -
3-ketoacyl-CoA thiolase (2.3.1.16) | 3-oxo-tetracosanoyl-CoA + coenzyme A(4-) → acetyl-CoA(4-) + behenoyl-CoA(4-) | peroxisome | 2.3.1.16 | CCE93370 | -
3-ketoacyl-CoA thiolase (2.3.1.16) | 3-oxo-hexacosanoyl-CoA(4-) + coenzyme A(4-) → acetyl-CoA(4-) + tetracosanoyl-CoA | peroxisome | 2.3.1.16 | CCE93370 | -
enoyl-CoA hydratase (4.2.1.17|4.2.1.74) | (2E,6Z)-tridecadienoyl-CoA + H2O + 2 H+ → (R)-3-hydroxy-(6Z)-tridecenoyl-CoA | peroxisome | 4.2.1.17, 4.2.1.74 | CCE91276 | -
3-hydroxyacyl-CoA dehydrogenase (1.1.1.35|1.1.1.211) | (R)-3-hydroxy-(6Z)-tridecenoyl-CoA + NAD(1-) → 3-oxo-(6Z)-tridecenoyl-CoA + 3 H+ + NADH(2-) | peroxisome | 1.1.1.35, 1.1.1.211, 2.3.1.16 | CCE92266 or CCE93041 | -
enoyl-CoA hydratase (4.2.1.17|4.2.1.74) | (2E,8Z)-pentadecadienoyl-CoA + H2O → (R)-3-hydroxy-(8Z)-pentadecenoyl-CoA | peroxisome | 4.2.1.17, 4.2.1.74 | CCE91276 | -
3-hydroxyacyl-CoA dehydrogenase (1.1.1.35|1.1.1.211) | (R)-3-hydroxy-(8Z)-pentadecenoyl-CoA + NAD(1-) → 3-oxo-(8Z)-pentadecenoyl-CoA + H+ + NADH(2-) | peroxisome | 1.1.1.35, 1.1.1.211, 2.3.1.16 | CCE92266 or CCE93041 | -
enoyl-CoA hydratase (4.2.1.17|4.2.1.74) | (2E,9Z)-tetradecadienoyl-CoA + H2O → (R)-3-hydroxy-(9Z)-tetradecenoyl-CoA | peroxisome | 4.2.1.17, 4.2.1.74, 1.1.1.35, 2.3.1.16 | CCE93370 | -
3-hydroxyacyl-CoA dehydrogenase (1.1.1.35|1.1.1.211) | (R)-3-hydroxy-(9Z)-tetradecenoyl-CoA + NAD(1-) → 3-oxo-(9Z)-tetradecenoyl-CoA + H+ + NADH(2-) | peroxisome | 1.1.1.35, 1.1.1.211, 2.3.1.16 | CCE92266 or CCE93041 | -
enoyl-CoA hydratase (4.2.1.17|4.2.1.74) | (2E,7Z)-dodecadienoyl-CoA + H2O → (R)-3-hydroxy-(7Z)-dodecenoyl-CoA | peroxisome | 4.2.1.17, 4.2.1.74, 1.1.1.35, 2.3.1.16 | CCE93370 | -
3-hydroxyacyl-CoA dehydrogenase (1.1.1.35|1.1.1.211) | (R)-3-hydroxy-(7Z)-dodecenoyl-CoA + NAD(1-) → 3-oxo-(7Z)-dodecenoyl-CoA + H+ + NADH(2-) | peroxisome | 1.1.1.35, 1.1.1.211, 2.3.1.16 | CCE92266 or CCE93041 | -
enoyl-CoA hydratase (4.2.1.17|4.2.1.74) | (2E,5Z)-decadienoyl-CoA + H2O + 2 H+ → (R)-3-hydroxy-(5Z)-decenoyl-CoA | peroxisome | 4.2.1.17, 4.2.1.74, 1.1.1.35, 2.3.1.16 | CCE93370 | -
3-hydroxyacyl-CoA dehydrogenase (1.1.1.35|1.1.1.211) | (R)-3-hydroxy-(5Z)-decenoyl-CoA + NAD(1-) → 3-oxo-(5Z)-decenoyl-CoA + 3 H+ + NADH(2-) | peroxisome | 1.1.1.35, 1.1.1.211, 2.3.1.16 | CCE92266 or CCE93041 | -
enoyl-CoA hydratase (4.2.1.17|4.2.1.74) | (2E,10Z)-heptadecadienoyl-CoA + H2O → (R)-3-hydroxy-(10Z)-heptadecenoyl-CoA | peroxisome | 4.2.1.17, 4.2.1.74, 1.1.1.35, 2.3.1.16 | CCE93370 | -
3-hydroxyacyl-CoA dehydrogenase (1.1.1.35|1.1.1.211) | (R)-3-hydroxy-(10Z)-heptadecenoyl-CoA + NAD(1-) → 3-oxo-(10Z)-heptadecenoyl-CoA + H+ + NADH(2-) | peroxisome | 1.1.1.35, 1.1.1.211, 2.3.1.16 | CCE92266 or CCE93041 | -
enoyl-CoA hydratase (4.2.1.17|4.2.1.74) | (2E,4E)-undecadienoyl-CoA + H2O + 2 H+ → (R)-3-hydroxy-(4E)-undecenoyl-CoA | peroxisome | 4.2.1.17, 4.2.1.74, 1.1.1.35, 2.3.1.16 | CCE93370 | -
3-hydroxyacyl-CoA dehydrogenase (1.1.1.35|1.1.1.211) | (R)-3-hydroxy-(4E)-undecenoyl-CoA + NAD(1-) → 3-oxo-(4E)-undecenoyl-CoA + H+ + NADH(2-) | peroxisome | 1.1.1.35, 1.1.1.211, 2.3.1.16 | CCE92266 or CCE93041 | -
enoyl-CoA hydratase (4.2.1.17|4.2.1.74) | (2E,10E)-heptadecadienoyl-CoA + H2O → (R)-3-hydroxy-(10E)-heptadecenoyl-CoA | peroxisome | 4.2.1.17, 4.2.1.74, 1.1.1.35, 2.3.1.16 | CCE93370 | -
3-hydroxyacyl-CoA dehydrogenase (1.1.1.35|1.1.1.211) | (R)-3-hydroxy-(10E)-heptadecenoyl-CoA + NAD(1-) → 3-oxo-(10E)-heptadecenoyl-CoA + H+ + NADH(2-) | peroxisome | 1.1.1.35, 1.1.1.211, 2.3.1.16 | CCE92266 or CCE93041 | -
enoyl-CoA hydratase (4.2.1.17|4.2.1.74) | (2E,8E)-pentadecadienoyl-CoA + H2O → (R)-3-hydroxy-(8E)-pentadecenoyl-CoA | peroxisome | 4.2.1.17, 4.2.1.74, 1.1.1.35, 2.3.1.16 | CCE93370 | -
3-hydroxyacyl-CoA dehydrogenase (1.1.1.35|1.1.1.211) | (R)-3-hydroxy-(8E)-pentadecenoyl-CoA + NAD(1-) → 3-oxo-(8E)-pentadecenoyl-CoA + H+ + NADH(2-) | peroxisome | 1.1.1.35, 1.1.1.211, 2.3.1.16 | CCE92266 or CCE93041 | -
enoyl-CoA hydratase (4.2.1.17|4.2.1.74) | (2E,6E)-tridecadienoyl-CoA + H2O → (R)-3-hydroxy-(6E)-tridecenoyl-CoA | peroxisome | 4.2.1.17, 4.2.1.74, 1.1.1.35, 2.3.1.16 | CCE93370 | -
3-hydroxyacyl-CoA dehydrogenase (1.1.1.35|1.1.1.211) | (R)-3-hydroxy-(6E)-tridecenoyl-CoA + NAD(1-) → 3-oxo-(6E)-tridecenoyl-CoA + H+ + NADH(2-) | peroxisome | 1.1.1.35, 1.1.1.211, 2.3.1.16 | CCE92266 or CCE93041 | -
enoyl-CoA hydratase (4.2.1.17|4.2.1.74) | H2O + (2E)-pentenoyl-CoA → (R)-3-hydroxy-pentanoyl-CoA | peroxisome | 4.2.1.17, 4.2.1.74, 1.1.1.35, 2.3.1.16 | CCE93370 | -
3-hydroxyacyl-CoA dehydrogenase (1.1.1.35|1.1.1.211) | (R)-3-hydroxy-pentanoyl-CoA + NAD(1-) → 3-oxo-pentanoyl-CoA + H+ + NADH(2-) | peroxisome | 1.1.1.35, 1.1.1.211, 2.3.1.16 | CCE92266 or CCE93041 | -
enoyl-CoA hydratase (4.2.1.17|4.2.1.74) | H2O + (2E)-heptenoyl-CoA + 2 H+ → (R)-3-hydroxy-heptanoyl-CoA | peroxisome | 4.2.1.17, 4.2.1.74, 1.1.1.35, 2.3.1.16 | CCE93370 | -
3-hydroxyacyl-CoA dehydrogenase (1.1.1.35|1.1.1.211) | (R)-3-hydroxy-heptanoyl-CoA + NAD(1-) → 3-oxo-heptanoyl-CoA + H+ + NADH(2-) | peroxisome | 1.1.1.35, 1.1.1.211, 2.3.1.16 | CCE92266 or CCE93041 | -
enoyl-CoA hydratase (4.2.1.17|4.2.1.74) | H2O + (2E)-hexacosenoyl-CoA → (R)-3-hydroxy-hexacosanoyl-CoA | peroxisome | 4.2.1.17, 4.2.1.74, 1.1.1.35, 2.3.1.16 | CCE93370 | -
3-hydroxyacyl-CoA dehydrogenase (1.1.1.35|1.1.1.211) | (R)-3-hydroxy-hexacosanoyl-CoA + NAD(1-) → 3-oxo-hexacosanoyl-CoA(4-) + H+ + NADH(2-) | peroxisome | 1.1.1.35, 1.1.1.211, 2.3.1.16 | CCE92266 or CCE93041 | -
enoyl-CoA hydratase (4.2.1.17|4.2.1.74) | H2O + (2E)-undecenoyl-CoA → (R)-3-hydroxy-undecanoyl-CoA | peroxisome | 4.2.1.17, 4.2.1.74, 1.1.1.35, 2.3.1.16 | CCE93370 | -
3-hydroxyacyl-CoA dehydrogenase (1.1.1.35|1.1.1.211) | (R)-3-hydroxy-undecanoyl-CoA + NAD(1-) → 3-oxo-undecanoyl-CoA + H+ + NADH(2-) | peroxisome | 1.1.1.35, 1.1.1.211, 2.3.1.16 | CCE92266 or CCE93041 | -
enoyl-CoA hydratase (4.2.1.17|4.2.1.74) | H2O + (2E)-tridecenoyl-CoA → (R)-3-hydroxy-tridecanoyl-CoA | peroxisome | 4.2.1.17, 4.2.1.74, 1.1.1.35, 2.3.1.16 | CCE93370 | -
3-hydroxyacyl-CoA dehydrogenase (1.1.1.35|1.1.1.211) | (R)-3-hydroxy-tridecanoyl-CoA + NAD(1-) → 3-oxo-tridecanoyl-CoA + H+ + NADH(2-) | peroxisome | 1.1.1.35, 1.1.1.211, 2.3.1.16 | CCE92266 or CCE93041 | -
enoyl-CoA hydratase (4.2.1.17|4.2.1.74) | H2O + (2E)-pentadecenoyl-CoA → (R)-3-hydroxy-pentadecanoyl-CoA | peroxisome | 4.2.1.17, 4.2.1.74, 1.1.1.35, 2.3.1.16 | CCE93370 | -
3-hydroxyacyl-CoA dehydrogenase (1.1.1.35|1.1.1.211) | (R)-3-hydroxy-pentadecanoyl-CoA + NAD(1-) → 3-oxo-pentadecanoyl-CoA + H+ + NADH(2-) | peroxisome | 1.1.1.35, 1.1.1.211, 2.3.1.16 | CCE92266 or CCE93041 | -
enoyl-CoA hydratase (4.2.1.17|4.2.1.74) | H2O + (2E)-heptadecenoyl-CoA → (R)-3-hydroxy-heptadecanoyl-CoA | peroxisome | 4.2.1.17, 4.2.1.74, 1.1.1.35, 2.3.1.16 | CCE93370 | -
3-hydroxyacyl-CoA dehydrogenase (1.1.1.35|1.1.1.211) | (R)-3-hydroxy-heptadecanoyl-CoA + NAD(1-) → 3-oxo-heptadecanoyl-CoA + H+ + NADH(2-) | peroxisome | 1.1.1.35, 1.1.1.211, 2.3.1.16 | CCE92266 or CCE93041 | -
enoyl-CoA hydratase (4.2.1.17|4.2.1.74) | (2E)-icosenoyl-CoA + H2O → (R)-3-hydroxy-icosanoyl-CoA(4-) | peroxisome | 4.2.1.17, 4.2.1.74, 1.1.1.35, 2.3.1.16 | CCE93370 | -
3-hydroxyacyl-CoA dehydrogenase (1.1.1.35|1.1.1.211) | (R)-3-hydroxy-icosanoyl-CoA(4-) + NAD(1-) → 3-oxo-icosanoyl-CoA(4-) + H+ + NADH(2-) | peroxisome | 1.1.1.35, 1.1.1.211, 2.3.1.16 | CCE92266 or CCE93041 | -
enoyl-CoA hydratase (4.2.1.17|4.2.1.74) | H2O + (2E)-octadecenoyl-CoA → (R)-3-hydroxy-stearoyl-CoA | mitochondrion | 4.2.1.17, 4.2.1.74, 1.1.1.35, 2.3.1.16 | CCE93370 | -
3-hydroxyacyl-CoA dehydrogenase (1.1.1.35|1.1.1.211) | (R)-3-hydroxy-stearoyl-CoA + NAD(1-) → 3-oxo-stearoyl-CoA + H+ + NADH(2-) | mitochondrion | 1.1.1.35, 1.1.1.211, 2.3.1.16 | CCE92266 or CCE93041 | -
enoyl-CoA hydratase (4.2.1.17|4.2.1.74) | (2E)-docosenoyl-CoA + H2O → (3S)-3-hydroxy-docosanoyl-CoA(4-) | peroxisome | 4.2.1.17, 4.2.1.74 | CCE91276 | -
3-hydroxyacyl-CoA dehydrogenase (1.1.1.35|1.1.1.211) | (3S)-3-hydroxy-docosanoyl-CoA(4-) + NAD(1-) → 3-oxo-docosanoyl-CoA(4-) + H+ + NADH(2-) | peroxisome | 1.1.1.35, 1.1.1.211, 2.3.1.16 | CCE92266 or CCE93041 | -
enoyl-CoA hydratase (4.2.1.17|4.2.1.74) | H2O + (2E)-tetracosenoyl-CoA → (R)-3-hydroxy-tetracosanoyl-CoA | peroxisome | 4.2.1.17, 4.2.1.74 | CCE91276 | -
3-hydroxyacyl-CoA dehydrogenase (1.1.1.35|1.1.1.211) | (R)-3-hydroxy-tetracosanoyl-CoA + NAD(1-) → 3-oxo-tetracosanoyl-CoA + H+ + NADH(2-) | peroxisome | 1.1.1.35, 1.1.1.211, 2.3.1.16 | CCE92266 or CCE93041 | -

Genes: CCE92266, CCE93041, CCE93370, CCE92739, CCE91276

Subsystem: Fatty acid elongation